Pseudomonas_aeruginosa_T52373_SEED_model (liaochen1988/Source_code_for_Pseudomonas_Metabolomics_Paper): Glyoxylate and dicarboxylate metabolism
Organism: Pseudomonas aeruginosa
19 reactions and 34 genes.
The model file names no subsystems; reactions are grouped by the subsystem or pathway that their identifiers have in BiGG, VMH, KEGG or MetaCyc, so a group may be only a fragment of its pathway.

1. N,N-Dimethylformamide amidohydrolase (rxn01817_c0), EC 3.5.1.56
   H2O + DMF <-> Formate + (CH3)2NH  (cytosol_0)
   Genes: fig|287.6632.peg.476

2. Formate:NAD+ oxidoreductase (rxn00371_c0), EC 1.17.1.9, 1.2.1.2
   NAD + Formate -> NADH + CO2  (cytosol_0)
   Genes: fig|287.6632.peg.5518 or fig|287.6632.peg.5130 or fig|287.6632.peg.5128 or fig|287.6632.peg.5129

3. N-Formyl-L-methionylaminoacyl-tRNA amidohydrolase (rxn06631_c0), EC 3.5.1.27
   H2O + N-Formyl-L-methionylaminoacyl-tRNA <-> Formate + H+ + L-Methionylaminoacyl-tRNA  (cytosol_0)
   Genes: fig|287.6632.peg.1405

4. Glycerate NAD oxidoreductase (rxn01280_c0), EC 1.1.1.60
   NAD + Glycerate <-> NADH + H+ + Tartronate semialdehyde  (cytosol_0)
   Genes: (fig|287.6632.peg.3695 or fig|287.6632.peg.3613) or (fig|287.6632.peg.3695 or fig|287.6632.peg.3613)

5. hydroxypyruvate aldose ketose isomerase (rxn01015_c0), EC 5.3.1.22
   Hydroxypyruvate <-> Tartronate semialdehyde  (cytosol_0)
   Genes: fig|287.6632.peg.587 or fig|287.6632.peg.3694

6. Glycerate NADP oxidoreductase (rxn01281_c0), EC 1.1.1.60
   NADP + Glycerate <-> NADPH + H+ + Tartronate semialdehyde  (cytosol_0)
   Genes: (fig|287.6632.peg.3613 or fig|287.6632.peg.3695) or (fig|287.6632.peg.3695 or fig|287.6632.peg.3613)

7. isocitrate glyoxylate lyase succinate forming (rxn00336_c0), EC 4.1.3.1
   Isocitrate <-> Succinate + Glyoxalate  (cytosol_0)
   Genes: fig|287.6632.peg.2415

8. Glycolate:NADP+ oxidoreductase (rxn00324_c0), EC 1.1.1.26, 1.1.1.79
   NADP + Glycolate <-> NADPH + Glyoxalate + H+  (cytosol_0)
   Genes: fig|287.6632.peg.1096 and fig|287.6632.peg.1096

9. Glycolate:NAD+ oxidoreductase (rxn00512_c0), EC 1.1.1.26, 1.1.1.29, 1.1.99.14
   NAD + Glycolate <-> NADH + Glyoxalate + H+  (cytosol_0)
   Genes: (fig|287.6632.peg.1096 and fig|287.6632.peg.1096) or fig|287.6632.peg.1096 or fig|287.6632.peg.4917

10. glyoxylate carboxy lyase dimerizing tartronate semialdehyde forming (rxn00010_c0), EC 4.1.1.47
   2 Glyoxalate + H+ -> CO2 + Tartronate semialdehyde  (cytosol_0)
   Genes: fig|287.6632.peg.3693

11. 4 hydroxy 2 oxoglutarate glyoxylate lyase pyruvate forming (rxn00328_c0), EC 4.1.3.16, 4.1.3.42
   4-Hydroxy-2-oxoglutarate <-> Pyruvate + Glyoxalate  (cytosol_0)
   Genes: ((fig|287.6632.peg.1823 or fig|287.6632.peg.1871) and (fig|287.6632.peg.1823 or fig|287.6632.peg.1871)) or (fig|287.6632.peg.1871 or fig|287.6632.peg.1823)

12. rxn03440 (rxn03440_c0), EC 4.2.1.148
   L-erythro-3-Methylmalyl-CoA <-> H2O + Mesaconyl-CoA  (cytosol_0)
   Genes: fig|287.6632.peg.4609 or fig|287.6632.peg.3429 or fig|287.6632.peg.5526 or fig|287.6632.peg.2175 or fig|287.6632.peg.2258 or fig|287.6632.peg.1563 or fig|287.6632.peg.4195 or fig|287.6632.peg.1992

13. Oxalate:CoA ligase (AMP-forming) (rxn01135_c0), EC 6.2.1.8
   ATP + CoA + Oxalate <-> PPi + AMP + Oxalyl-CoA  (cytosol_0)
   Genes: fig|287.6632.peg.3927

14. 10-Formyltetrahydrofolate amidohydrolase (rxn00691_c0), EC 3.5.1.10
   H2O + 10-Formyltetrahydrofolate -> Formate + H+ + Tetrahydrofolate  (cytosol_0)
   Genes: fig|287.6632.peg.5765 or fig|287.6632.peg.4593

15. glycine synthase (rxn00908_c0), EC 1.4.4.2, 1.8.1.4, 2.1.2.10
   NAD + Glycine + Tetrahydrofolate <-> NADH + CO2 + NH3 + 5-10-Methylenetetrahydrofolate  (cytosol_0)
   Genes: fig|287.6632.peg.4266

16. L-Glutamate:ferredoxin oxidoreductase (transaminating) (rxn12822_c0), EC 1.4.7.1
   2 L-Glutamate + 2 Oxidizedferredoxin <-> 2-Oxoglutarate + L-Glutamine + 2 H+ + 2 Reducedferredoxin  (cytosol_0)
   Genes: fig|287.6632.peg.1400

17. 2-Phosphoglycolate phosphohydrolase (rxn00980_c0), EC 3.1.3.18
   H2O + 2-Phosphoglycolate -> Phosphate + Glycolate  (cytosol_0)
   Genes: fig|287.6632.peg.72 or fig|287.6632.peg.650

18. Glycolate oxygen 2 oxidoreductase (rxn00333_c0), EC 1.1.3.15
   O2 + Glycolate -> H2O2 + Glyoxalate  (cytosol_0)
   Genes: fig|287.6632.peg.5699 and unknown gene

19. hydroxypyruvate carboxy lyase glycolaldehyde forming (rxn01014_c0), EC 4.1.1.40
   H+ + Hydroxypyruvate <-> CO2 + Glycolaldehyde  (cytosol_0)
   Genes: fig|287.6632.peg.4769 or fig|287.6632.peg.247

Genes: fig|287.6632.peg.476, fig|287.6632.peg.3695, fig|287.6632.peg.3613, fig|287.6632.peg.2415, fig|287.6632.peg.4609, fig|287.6632.peg.3429, fig|287.6632.peg.5526, fig|287.6632.peg.2175, fig|287.6632.peg.2258, fig|287.6632.peg.1563, fig|287.6632.peg.4195, fig|287.6632.peg.1992, fig|287.6632.peg.1096, fig|287.6632.peg.587, fig|287.6632.peg.3694, fig|287.6632.peg.4917, fig|287.6632.peg.3927, fig|287.6632.peg.4266, fig|287.6632.peg.3693, fig|287.6632.peg.5699, fig|287.6632.peg.1823, fig|287.6632.peg.1871, fig|287.6632.peg.5765, fig|287.6632.peg.4593, fig|287.6632.peg.1400, fig|287.6632.peg.5518, fig|287.6632.peg.5130, fig|287.6632.peg.5128, fig|287.6632.peg.5129, fig|287.6632.peg.72, fig|287.6632.peg.650, fig|287.6632.peg.1405, fig|287.6632.peg.4769, fig|287.6632.peg.247